BPE_RA11 (Devlin-Moyer/macaw): glutaryl-CoA degradation
Organism: an organism or community that the file does not name
3 reactions and 8 genes.

1. (S)-3-hydroxybutyryl-CoA dehydrogenase;hydroxybutyryl-coA dehydrogenase;(S)-3-hydroxybutanoyl-CoA dehydrogeanse (RXN-11662), EC 1.1.1.35
   NAD+ + (S)-3-hydroxybutanoyl-CoA <=> acetoacetyl-CoA + NADH + H+  (system)
   Genes: BP0217

2. acetyl-CoA acetyltransferase;acetyl-CoA C-acetyltransferase;acetoacetyl-CoA beta-ketothiolase;acetoacetyl-CoA thiolase (ACETYL-COA-ACETYLTRANSFER-RXN), EC 2.3.1.9
   2 acetyl-CoA <=> acetoacetyl-CoA + CoA  (system)
   Genes: BP0422 or BP0447 or BP2059

3. (S)-3-hydroxybutanoyl-CoA hydro-lyase (crotonoyl-CoA-forming);3-hydroxybutyryl-CoA dehydratase;crotonase;(S)-3-hydroxybutanoyl-CoA hydratase;crotonyl-CoA hydratase (RXN-11667), EC 4.2.1.150
   (S)-3-hydroxybutanoyl-CoA <=> crotonyl-CoA + H2O  (system)
   Genes: BP0417 or BP0534 or BP1782 or BP2550